Methionine Metabolism in Campylobacter curvus 525 92
Subsystem of EMBL GEMs Campylobacter curvus 525 92, a genome-scale metabolic model of Campylobacter curvus 525 92. It holds 17 reactions and 11 genes.
The model file names no subsystems; reactions are grouped by the subsystem or pathway that their identifiers have in BiGG, VMH, KEGG or MetaCyc, so a group may be only a fragment of its pathway.

1. S-adenosylhomocysteine nucleosidase (AHCYSNS), EC 3.2.2.9
   S-Adenosyl-L-homocysteine + H2O => Adenine + S-Ribosyl-L-homocysteine  (cytosol)
   Genes: WP_009649337.1

2. S-ribosylhomocysteine cleavage enzyme (RHCCE), EC 4.4.1.21
   S-Ribosyl-L-homocysteine => 4,5-dihydroxy-2,3-pentanedione + L-Homocysteine  (cytosol)
   Genes: WP_011991856.1

3. 4,5-dihydroxy-2,3-pentanedione cyclization (spontaneous) (DHPTDCs)
   4,5-dihydroxy-2,3-pentanedione => H2O + 4-hydroxy-5-methyl-3(2H)-furanone  (cytosol)
   Genes: none (spontaneous)

4. Methionine synthase (METS), EC 2.1.1.13
   5-Methyltetrahydrofolate + L-Homocysteine => H+ + L-Methionine + 5,6,7,8-Tetrahydrofolate  (cytosol)
   Genes: WP_011991661.1

5. Methionine adenosyltransferase (METAT), EC 2.5.1.6
   ATP + H2O + L-Methionine => S-Adenosyl-L-methionine + Phosphate + Diphosphate  (cytosol)
   Genes: WP_009651217.1

6. Methionine oxidation (spontaneous) (METOX1s)
   Hydrogen peroxide + L-Methionine => H2O + L-Methionine Sulfoxide  (cytosol)
   Genes: none (spontaneous)

7. L-methionine-S-oxide reductase (METSOXR1), EC 1.8.4.14
   L-Methionine Sulfoxide + Reduced thioredoxin => H2O + L-Methionine + Oxidized thioredoxin  (cytosol)
   Genes: WP_009651149.1

8. Methionine oxidation 2 (spontaneous) (METOX2s)
   Hydrogen peroxide + L-Methionine => H2O + L-methionine-R-sulfoxide  (cytosol)
   Genes: none (spontaneous)

9. L-methionine-R-sulfoxide reductase (METSOXR2), EC 1.8.4.14
   L-methionine-R-sulfoxide + Reduced thioredoxin => H2O + L-Methionine + Oxidized thioredoxin  (cytosol)
   Genes: WP_009651149.1

10. METS (METS_1), EC 2.1.1.13
   5-Methyltetrahydrofolate + L-Homocysteine => L-Methionine + 5,6,7,8-Tetrahydrofolate  (cytosol)
   Genes: WP_011991661.1

11. Homoserine O trans acetylase (HSERTA), EC 2.3.1.31
   Acetyl-CoA + L-Homoserine <=> CoA + O Acetyl L homoserine  (cytosol)
   Genes: WP_011991963.1 or WP_011992379.1 or (WP_011991963.1 and WP_011992424.1)

12. O acetylhomoserine  thiol  lyase (AHSERL2), EC 2.5.1.49
   Hydrogen sulfide + O Acetyl L homoserine => Acetate + H+ + L-Homocysteine  (cytosol)
   Genes: WP_011992379.1

13. Homoserine O-succinyltransferase (HSST), EC 2.3.1.46
   L-Homoserine + Succinyl-CoA => CoA + O-Succinyl-L-homoserine  (cytosol)

14. O-succinylhomoserine lyase (L-cysteine) (SHSL1), EC 2.5.1.48
   L-Cysteine + O-Succinyl-L-homoserine => L-Cystathionine + H+ + Succinate  (cytosol)
   Genes: WP_011992379.1

15. Cystathionine g lyase (CYSTGL), EC 4.4.1.1
   L-Cystathionine + H2O => 2-Oxobutanoate + L-Cysteine + Ammonium  (cytosol)
   Genes: WP_011992863.1

16. Cystathionine b-lyase (CYSTL), EC 4.4.1.8
   L-Cystathionine + H2O => L-Homocysteine + Ammonium + Pyruvate  (cytosol)
   Genes: WP_011991911.1 or WP_011992867.1

17. O-succinylhomoserine lyase (H2S) (SHSL2r), EC 2.5.1.48
   Hydrogen sulfide + O-Succinyl-L-homoserine => H+ + L-Homocysteine + Succinate  (cytosol)
   Genes: WP_011992379.1

Genes: WP_009649337.1, WP_011992379.1, WP_011992863.1, WP_011991911.1, WP_011992867.1, WP_011991963.1, WP_011992424.1, WP_009651217.1, WP_011991661.1, WP_009651149.1, WP_011991856.1